Glycolysis/gluconeogenesis in Bifidobacterium longum NCC2705
Subsystem of AGORA2 Bifidobacterium longum NCC2705, a genome-scale metabolic model of Bifidobacterium longum NCC2705, version 2.01. It holds 23 reactions and 21 genes.

1. alcohol dehydrogenase (ethanol), EC 1.1.1.1, 1.1.1.71
   Ethanol + NAD+ ⇌ Acetaldehyde + H+ + NADH  (cytosol)
   Genes: 206672.9.peg.1632

2. Aldehyde Dehydrogenase (Acetaldehyde, NAD), EC 1.2.1.3, 1.2.1.5
   Acetaldehyde + H2O + NAD+ → Acetate + 2 H+ + NADH  (cytosol)
   Genes: 206672.9.peg.834

3. Enolase, EC 4.2.1.11
   D-Glycerate 2-phosphate ⇌ H2O + Phosphoenolpyruvate  (cytosol)
   Genes: 206672.9.726_3.peg

4. Pyruvate Kinase, EC 2.7.1.40
   ADP + H+ + Phosphoenolpyruvate → ATP + Pyruvate  (cytosol)
   Genes: 206672.9.690_36.peg

5. L-Lactate Dehydrogenase, EC 1.1.1.27
   L-lactate + NAD+ ⇌ H+ + NADH + Pyruvate  (cytosol)
   Genes: 206672.9.peg.158 or 206672.9.peg.409

6. glucose-1-phosphate adenylyltransferase, EC 2.7.7.27
   ATP + D-Glucose 1-phosphate + H+ → ADP alpha-D-glucoside(2-) + Diphosphate  (cytosol)
   Genes: 206672.9.peg.560

7. Polyphosphate glucokinase (EC 2.7.1.63)
   D-glucose + triphosphate(5-) → D-Glucose 6-phosphate + H+ + Diphosphate  (cytosol)
   Genes: 206672.9.peg.49

8. alpha-D-Glucose 6-phosphate ketol-isomerase, EC 5.3.1.9
   D-Glucose 6-phosphate ⇌ beta-D-glucose 6-phosphate  (cytosol)
   Genes: 206672.9.peg.1016

9. beta-D-Glucose 6-phosphate ketol-isomerase, EC 5.3.1.9
   beta-D-glucose 6-phosphate ⇌ D-Fructose 6-phosphate  (cytosol)
   Genes: 206672.9.peg.1016

10. Phosphofructokinase, EC 2.7.1.11
   ATP + D-Fructose 6-phosphate → ADP + D-Fructose 1,6-bisphosphate + H+  (cytosol)

11. Fructose-Bisphosphate Aldolase, EC 4.1.2.13
   D-Fructose 1,6-bisphosphate ⇌ Dihydroxyacetone phosphate + Glyceraldehyde 3-phosphate  (cytosol)
   Genes: 206672.9.1294_5.peg

12. Triose-Phosphate Isomerase, EC 5.3.1.1
   Dihydroxyacetone phosphate ⇌ Glyceraldehyde 3-phosphate  (cytosol)
   Genes: 206672.9.407_45.peg

13. Glyceraldehyde-3-Phosphate Dehydrogenase, EC 1.2.1.12, 1.2.1.59
   Glyceraldehyde 3-phosphate + NAD+ + phosphate ⇌ 3-Phospho-D-glyceroyl phosphate + H+ + NADH  (cytosol)
   Genes: 206672.9.220_11.peg

14. Acylphosphatase, EC 3.6.1.7
   3-Phospho-D-glyceroyl phosphate + H2O → 3-Phospho-D-glycerate + H+ + phosphate  (cytosol)
   Genes: 206672.9.peg.143

15. Phosphoglycerate Kinase, EC 2.7.2.3
   3-Phospho-D-glycerate + ATP ⇌ 3-Phospho-D-glyceroyl phosphate + ADP  (cytosol)
   Genes: 206672.9.406_30.peg

16. Phosphoglycerate Mutase, EC 5.4.2.1, 5.4.2.11, 5.4.2.12
   D-Glycerate 2-phosphate ⇌ 3-Phospho-D-glycerate  (cytosol)
   Genes: 206672.9.1710_33.peg or 206672.9.670_33.peg

17. Glucose-6-Phosphate Isomerase, EC 5.3.1.9
   D-Glucose 6-phosphate ⇌ D-Fructose 6-phosphate  (cytosol)
   Genes: 206672.9.1016_27.peg

18. Phosphoglucomutase, EC 5.4.2.2, 5.4.2.5, 5.4.2.8
   D-Glucose 1-phosphate ⇌ D-Glucose 6-phosphate  (cytosol)
   Genes: 206672.9.peg.1684 or 206672.9.peg.707

19. Hexokinase (D-Glucose:ATP), EC 2.7.1.1, 2.7.1.2
   ATP + D-glucose → ADP + D-Glucose 6-phosphate + H+  (cytosol)

20. pyruvate dehydrogenase (dihydrolipoamide) reversible, EC 2.3.1.12
   S-Acetyldihydrolipoamide + CoA ⇌ Acetyl-CoA + dihydrolipoamide  (cytosol)

21. pyruvate dehydrogenase (dihydrolipoamide dehydrogenase), EC 1.8.1.4
   dihydrolipoamide + NAD+ → H+ + lipoamide + NADH  (cytosol)
   Genes: 206672.9.peg.1681 or 206672.9.peg.781

22. Phosphofructokinase, EC 2.7.1.11
   ATP + D-Tagatose 6-phosphate → ADP + H+ + D-Tagatose 1,6-biphosphate  (cytosol)

23. D-Glyceraldehyde:NAD+ Oxidoreductase Ec:1.2.1.3
   D-Glyceraldehyde + H2O + NAD+ ⇌ D-glycerate + 2 H+ + NADH  (cytosol)
   Genes: 206672.9.peg.834

Genes: 206672.9.peg.143, 206672.9.peg.1632, 206672.9.peg.834, 206672.9.726_3.peg, 206672.9.1294_5.peg, 206672.9.peg.1016, 206672.9.220_11.peg, 206672.9.peg.560, 206672.9.peg.49, 206672.9.peg.158, 206672.9.peg.409, 206672.9.peg.1681, 206672.9.peg.781, 206672.9.1016_27.peg, 206672.9.406_30.peg, 206672.9.1710_33.peg, 206672.9.670_33.peg, 206672.9.peg.1684, 206672.9.peg.707, 206672.9.690_36.peg, 206672.9.407_45.peg